Caprolactam degradation - Phaeobacter sp. LSS9
KEGG pathway phq00930
Organism: Phaeobacter sp. LSS9 (Prokaryotes > Bacteria > Alphaproteobacteria > Phaeobacter)
Projected from a reference pathway through KEGG orthologs, so not all of it need apply to this organism.
Class: Metabolism > Xenobiotics biodegradation and metabolism

## Reactions
- 5-Carboxy-2-pentenoyl-CoA => (3S)-3-Hydroxyadipyl-CoA. 5-Carboxy-2-pentenoyl-CoA + H2O <=> (3S)-3-Hydroxyadipyl-CoA (R06942, EC 4.2.1.17). Catalysed by 3-hydroxyacyl-CoA dehydrogenase / enoyl-CoA hydratase / 3-hydroxybutyryl-CoA epimerase: D1820_02040.
- (3S)-3-Hydroxyadipyl-CoA => 3-Oxoadipyl-CoA. (3S)-3-Hydroxyadipyl-CoA + NAD+ <=> 3-Oxoadipyl-CoA + NADH + H+ (R06941, EC 1.1.1.35). Catalysed by 3-hydroxyacyl-CoA dehydrogenase / enoyl-CoA hydratase / 3-hydroxybutyryl-CoA epimerase: D1820_02040.
- Cyclohexane => Cyclohexanol. Cyclohexane + Oxygen + NADH + H+ <=> Cyclohexanol + NAD+ + H2O (R06945, EC 1.14.15.3). Catalysed by alkane 1-monooxygenase: D1820_11560.
